# Cardiolipin Biosynthesis CL(20:3(11Z,14Z,17Z)/20:5(5Z,8Z,11Z,14Z,17Z)/16:1(9Z)/20:4(5Z,8Z,11Z,14Z)) (SMP0251732)

Organism: Homo sapiens
Category: Metabolite Pathway / Metabolic

## Description
Cardiolipin (CL) is an important component of the inner mitochondrial membrane where it constitutes about 20% of the total lipid composition. It is essential for the optimal function of numerous enzymes that are involved in mitochondrial energy metabolism (Wikipedia). Cardiolipin biosynthesis occurs mainly in the mitochondria, but there also exists an alternative synthesis route for CDP-diacylglycerol that takes place in the endoplasmic reticulum. This second route may supplement this pathway. All membrane-localized enzymes are coloured dark green in the image. First, dihydroxyacetone phosphate (or glycerone phosphate) from glycolysis is used by the cytosolic enzyme glycerol-3-phosphate dehydrogenase [NAD(+)] to synthesize sn-glycerol 3-phosphate. Second, the mitochondrial outer membrane enzyme glycerol-3-phosphate acyltransferase esterifies an acyl-group to the sn-1 position of sn-glycerol 3-phosphate to form 1-acyl-sn-glycerol 3-phosphate (lysophosphatidic acid or LPA). Third, the enzyme 1-acyl-sn-glycerol-3-phosphate acyltransferase converts LPA into phosphatidic acid (PA or 1,2-diacyl-sn-glycerol 3-phosphate) by esterifying an acyl-group to the sn-2 position of the glycerol backbone. PA is then transferred to the inner mitochondrial membrane to continue cardiolipin synthesis. Fourth, magnesium-dependent phosphatidate cytidylyltransferase catalyzes the conversion of PA into CDP-diacylglycerol. Fifth, CDP-diacylglycerol--glycerol-3-phosphate 3-phosphatidyltransferase synthesizes phosphatidylglycerophosphate (PGP). Sixth, phosphatidylglycerophosphatase and protein-tyrosine phosphatase dephosphorylates PGP to form phosphatidylglycerol (PG). Last, cardiolipin synthase catalyzes the synthesis of cardiolipin by transferring a phosphatidyl group from a second CDP-diacylglycerol to PG. It requires a divalent metal cation cofactor.

## Reactions among these elements
1. Dihydroxyacetone phosphate + NADH => Glycerol 3-phosphate + NAD; catalysed by Glycerol-3-phosphate dehydrogenase [NAD(+)], cytoplasmic (GPD1)

## Proteins
Glycerol-3-phosphate dehydrogenase [NAD(+)], cytoplasmic (GPD1, P21695); 1-Acyl-sn-glycerol-3-phosphate acyltransferase epsilon (AGPAT5, Q9NUQ2); Phosphatidate cytidylyltransferase 2 (CDS2, O95674); CDP-diacylglycerol--glycerol-3-phosphate 3-phosphatidyltransferase, mitochondrial (PGS1, Q32NB8); Phosphatidylglycerophosphatase and protein-tyrosine phosphatase 1 (PTPMT1, Q8WUK0); Cardiolipin synthase (CRLS1, Q9UJA2); Glycerol-3-phosphate acyltransferase

## Genes in the diagram
GPAM

## Metabolites
CDP-DG(16:1(9Z)/20:4(5Z,8Z,11Z,14Z)); Coenzyme A; Cytidine monophosphate; Cytidine triphosphate; Dihydroxyacetone phosphate; Eicosapentaenoyl-CoA; Eicosatrienoyl-CoA; Glycerol 3-phosphate; Hydrogen Ion; NAD; NADH; PG(16:0/16:0); Phosphate; Pyrophosphate; Water

## References
PMID 16678169, PMID 21173190, PMID 22409430, PMID 16460752, PMID 24549054, PMID 7772607, PMID 14702039, PMID 17974005